One subsystem of 1639.993 (emmamglass/PATHGENN), a genome-scale metabolic model of Listeria monocytogenes: 7 reactions and 20 genes.
The model file names no subsystems; reactions are grouped by the subsystem or pathway that their identifiers have in BiGG, VMH, KEGG or MetaCyc, so a group may be only a fragment of its pathway.
Identifiers like bgl:bglu_1g08040 are KEGG genes, often of other species, which seem to stand in for this genome's matching genes.

1. Hexokinase, EC 2.7.1.1, 2.7.1.2
   D-Glucose + ATP ⇌ D-glucose-6-phosphate + ADP + H+  (cytosol)
   Genes: bgl:bglu_1g08040 or myl:C3E77_01360 or masw:AM586_23275 or aqt:FN924_15425 or fmo:C4N19_01680 or rdp:RD2015_3675 or lmo:lmo1339 or cbe:Cbei_4565 or bce:BC0441 or miu:ABE85_02535 or lmot:LMOSLCC2540_0038 or gym:GYMC10_4090 or lch:Lcho_3330

2. Myo-Inositol-1(Or 4)-Monophosphatase, EC 3.1.3.25
   Inositol 3-phosphate + H2O → Phosphate + L-Inositol  (cytosol)
   Genes: lmt:LMRG_00528 or eat:EAT1b_2794

3. myo-Inositol:NAD+ 2-oxidoreductase, EC 1.1.1.18
   NAD + L-Inositol ⇌ 2-Inosose + NADH + H+  (cytosol)
   Genes: rbz:B9057_15570

4. Dttp:Alpha-D-Glucose-1-Phosphate Thymidylyltransferase, EC 2.7.7.24
   Glucose-1-phosphate + TTP ⇌ PPi + dTDPglucose  (cytosol)
   Genes: lmo:lmo1081

5. Dtdp-Glucose 4,6-Dehydratase, EC 4.2.1.46
   dTDPglucose → H2O + dTDP-4-oxo-6-deoxy-D-glucose  (cytosol)
   Genes: lmo:lmo1083

6. dTDP-4-dehydro-6-deoxy-D-glucose 3,5-epimerase, EC 5.1.3.13
   dTDP-4-oxo-6-deoxy-D-glucose ⇌ dTDP-4-oxo-L-rhamnose  (cytosol)
   Genes: lmo:lmo1082

7. Dtdp-4-Dehydrorhamnose Reductase, EC 1.1.1.133
   NADPH + H+ + dTDP-4-oxo-L-rhamnose ⇌ dTDP-rhamnose + NADP  (cytosol)
   Genes: lmo:lmo1084

Genes: bgl:bglu_1g08040, myl:C3E77_01360, masw:AM586_23275, aqt:FN924_15425, fmo:C4N19_01680, rdp:RD2015_3675, lmo:lmo1339, cbe:Cbei_4565, bce:BC0441, miu:ABE85_02535, lmot:LMOSLCC2540_0038, gym:GYMC10_4090, lch:Lcho_3330, lmo:lmo1082, lmt:LMRG_00528, eat:EAT1b_2794, lmo:lmo1084, lmo:lmo1083, rbz:B9057_15570, lmo:lmo1081

Subsystem: Streptomycin biosynthesis